One subsystem of AGORA2 Escherichia coli O127 H6 str E2348 69, a genome-scale metabolic model of Escherichia coli O127 H6 str E2348 69, version 2.01: 15 reactions and 19 genes.

reaction | equation | compartment | EC | gene rule | PMID
3-deoxy-D-arabino-heptulosonate 7-phosphate synthetase | D-Erythrose 4-phosphate + H2O + Phosphoenolpyruvate → 2-Dehydro-3-deoxy-D-arabino-heptonate 7-phosphate + phosphate | cytosol | 4.1.2.15 | (E2348C_RS15435 or E2348C_RS03390 or E2348C_RS09570) and unknown genes | -
3-dehydroquinate synthase | 2-Dehydro-3-deoxy-D-arabino-heptonate 7-phosphate → 3-Dehydroquinate + phosphate | cytosol | 4.2.3.4 | E2348C_RS19500 | -
3-dehydroquinate dehydratase, irreversible | 3-Dehydroquinate → 3-Dehydroshikimate + H2O | cytosol | 4.2.1.10 | E2348C_RS09505 | -
shikimate dehydrogenase | 3-Dehydroshikimate + H+ + NADPH ⇌ NADP+ + Shikimate | cytosol | 1.1.1.25 | E2348C_RS19045 or E2348C_RS09500 | -
shikimate kinase | ATP + Shikimate → ADP + H+ + Shikimate 5-phosphate | cytosol | 2.7.1.71 | 574521.7.345_3.peg or 574521.7.3713_1.peg | -
3-phosphoshikimate 1-carboxyvinyltransferase | Phosphoenolpyruvate + Shikimate 5-phosphate ⇌ 5-O-(1-Carboxyvinyl)-3-phosphoshikimate + phosphate | cytosol | 2.5.1.19 | 574521.7.928.peg | -
chorismate synthase | 5-O-(1-Carboxyvinyl)-3-phosphoshikimate → chorismate + phosphate | cytosol | 4.2.3.5 | 574521.7.2535_9.peg | -
chorismate mutase | chorismate → Prephenate | cytosol | 5.4.99.5 | 574521.7.2918_10_13.peg or 574521.7.2919_10_23.peg | -
L-arogenate:2-oxoglutarate aminotransferase | L-Arogenate + Oxaloacetate ⇌ L-aspartate + Prephenate | cytosol | 2.6.1.57 | 574521.7.2209_20.peg or 574521.7.2977_21.peg or 574521.7.4468_16.peg or 574521.7.4750_21.peg or 574521.7.948_16_21.peg or 574521.7.948_16_21.peg | -
prephenate dehydratase | H+ + Prephenate → CO2 + H2O + keto-phenylpyruvate | cytosol | 4.2.1.51 | 574521.7.2918_10_13.peg | -
Phenylalanine Transaminase | 2-Oxoglutarate + L-phenylalanine ⇌ L-glutamate + keto-phenylpyruvate | cytosol | 2.6.1.1, 2.6.1.42, 2.6.1.5, 2.6.1.57, 2.6.1.58, 2.6.1.9 | 574521.7.2209_20.peg or 574521.7.2977_21.peg or 574521.7.4468_16.peg or 574521.7.4750_21.peg or 574521.7.948_16_21.peg or 574521.7.948_16_21.peg | -
Phenylpyruvate:Oxygen Oxidoreductase (Hydroxylating, Decarboxylating) | O2 + keto-phenylpyruvate → 2-Hydroxyphenylacetate + CO2 | cytosol | 1.13.11.27 | E2348C_RS24400 | -
Phenylacetate Coenzyme A Ligase | ATP + CoA + phenylacetate → AMP + phenylacetyl-CoA(4-) + Diphosphate | cytosol | 6.2.1.30 | - | -
predicted multicomponent oxygenase/reductase subunit for phenylacetic acid degradation | H2O + O2 + phenylacetyl-CoA(4-) → cis-dihydrodiol derivative of phenylacetyl-CoA | cytosol | 1.14.13.149 | - | -
Beta-ketoadipyl-CoA thiolase | CoA + cis-dihydrodiol derivative of phenylacetyl-CoA + H2O → Acetyl-CoA + 3-hydroxyadipyl-CoA | cytosol | 2.3.1.16 | - | -

Genes: 574521.7.2918_10_13.peg, 574521.7.2919_10_23.peg, 574521.7.2535_9.peg, E2348C_RS15435, E2348C_RS03390, E2348C_RS09570, E2348C_RS19500, E2348C_RS09505, 574521.7.2209_20.peg, 574521.7.2977_21.peg, 574521.7.4468_16.peg, 574521.7.4750_21.peg, 574521.7.948_16_21.peg, E2348C_RS24400, 574521.7.928.peg, E2348C_RS19045, E2348C_RS09500, 574521.7.345_3.peg, 574521.7.3713_1.peg

Subsystem: Phenylalanine metabolism